# Cardiolipin Biosynthesis CL(22:5(7Z,10Z,13Z,16Z,19Z)/18:2(9Z,12Z)/20:2(11Z,14Z)/18:1(9Z)) (SMP0243505)

Organism: Homo sapiens
Category: Metabolite Pathway / Metabolic

## Summary
Cardiolipin (CL) is an important component of the inner mitochondrial membrane where it constitutes about 20% of the total lipid composition. It is essential for the optimal function of numerous enzymes that are involved in mitochondrial energy metabolism (Wikipedia). Cardiolipin biosynthesis occurs mainly in the mitochondria, but there also exists an alternative synthesis route for CDP-diacylglycerol that takes place in the endoplasmic reticulum. This second route may supplement this pathway. All membrane-localized enzymes are coloured dark green in the image. First, dihydroxyacetone phosphate (or glycerone phosphate) from glycolysis is used by the cytosolic enzyme glycerol-3-phosphate dehydrogenase [NAD(+)] to synthesize sn-glycerol 3-phosphate. Second, the mitochondrial outer membrane enzyme glycerol-3-phosphate acyltransferase esterifies an acyl-group to the sn-1 position of sn-glycerol 3-phosphate to form 1-acyl-sn-glycerol 3-phosphate (lysophosphatidic acid or LPA). Third, the enzyme 1-acyl-sn-glycerol-3-phosphate acyltransferase converts LPA into phosphatidic acid (PA or 1,2-diacyl-sn-glycerol 3-phosphate) by esterifying an acyl-group to the sn-2 position of the glycerol backbone. PA is then transferred to the inner mitochondrial membrane to continue cardiolipin synthesis. Fourth, magnesium-dependent phosphatidate cytidylyltransferase catalyzes the conversion of PA into CDP-diacylglycerol. Fifth, CDP-diacylglycerol--glycerol-3-phosphate 3-phosphatidyltransferase synthesizes phosphatidylglycerophosphate (PGP). Sixth, phosphatidylglycerophosphatase and protein-tyrosine phosphatase dephosphorylates PGP to form phosphatidylglycerol (PG). Last, cardiolipin synthase catalyzes the synthesis of cardiolipin by transferring a phosphatidyl group from a second CDP-diacylglycerol to PG. It requires a divalent metal cation cofactor.

## Reactions among these elements
1. Dihydroxyacetone phosphate + NADH => Glycerol 3-phosphate + NAD; enzyme: Glycerol-3-phosphate dehydrogenase [NAD(+)], cytoplasmic (GPD1)
2. Clupanodonoyl-CoA + Glycerol 3-phosphate => Coenzyme A + LysoPA(22:5(7Z,10Z,13Z,16Z,19Z)/0:0); enzyme: Glycerol-3-phosphate acyltransferase (GPAM)
3. LysoPA(22:5(7Z,10Z,13Z,16Z,19Z)/0:0) + Linoleoyl-CoA => PA(22:5(7Z,10Z,13Z,16Z,19Z)/18:2(9Z,12Z)) + Coenzyme A; enzyme: 1-Acyl-sn-glycerol-3-phosphate acyltransferase epsilon (AGPAT5)
4. Cytidine triphosphate + PA(22:5(7Z,10Z,13Z,16Z,19Z)/18:2(9Z,12Z)) => Pyrophosphate + CDP-DG(22:5(7Z,10Z,13Z,16Z,19Z)/18:2(9Z,12Z)); enzyme: Phosphatidate cytidylyltransferase 2 (CDS2)
5. CDP-DG(22:5(7Z,10Z,13Z,16Z,19Z)/18:2(9Z,12Z)) + Glycerol 3-phosphate => PGP(22:5(7Z,10Z,13Z,16Z,19Z)/18:2(9Z,12Z)) + Cytidine monophosphate; enzyme: CDP-diacylglycerol--glycerol-3-phosphate 3-phosphatidyltransferase, mitochondrial (PGS1)

## Proteins
Glycerol-3-phosphate dehydrogenase [NAD(+)], cytoplasmic (GPD1, P21695); 1-Acyl-sn-glycerol-3-phosphate acyltransferase epsilon (AGPAT5, Q9NUQ2); Phosphatidate cytidylyltransferase 2 (CDS2, O95674); CDP-diacylglycerol--glycerol-3-phosphate 3-phosphatidyltransferase, mitochondrial (PGS1, Q32NB8); Phosphatidylglycerophosphatase and protein-tyrosine phosphatase 1 (PTPMT1, Q8WUK0); Cardiolipin synthase (CRLS1, Q9UJA2); Glycerol-3-phosphate acyltransferase

## Genes in the diagram
GPAM

## Metabolites
CDP-DG(22:5(7Z,10Z,13Z,16Z,19Z)/18:2(9Z,12Z)); Clupanodonoyl-CoA; Coenzyme A; Cytidine monophosphate; Cytidine triphosphate; Dihydroxyacetone phosphate; Glycerol 3-phosphate; Hydrogen Ion; Linoleoyl-CoA; LysoPA(22:5(7Z,10Z,13Z,16Z,19Z)/0:0); NAD; NADH; PA(22:5(7Z,10Z,13Z,16Z,19Z)/18:2(9Z,12Z)); PG(16:0/16:0); PGP(22:5(7Z,10Z,13Z,16Z,19Z)/18:2(9Z,12Z)); Phosphate; Pyrophosphate; Water

## References
PMID 16678169, PMID 21173190, PMID 22409430, PMID 18238778, PMID 24549054, PMID 7772607, PMID 14702039, PMID 17974005